De Novo Triacylglycerol Biosynthesis TG(i-22:0/13:0/16:0) (SMP0107801, PW108842)

Organism: Rattus norvegicus
Category: Metabolic

Description
A triglyceride (TG, triacylglycerol, TAG, or triacylglyceride) is an ester derived from glycerol and three fatty acids. Triglycerides are the main constituents of body fat in humans and other animals, as well as vegetable fat. They are also present in the blood to enable the bidirectional transference of adipose fat and blood glucose from the liver, and are a major component of human skin oils (Wikipedia). De novo biosynthesis of triglycerides is also known as the phosphatidic acid pathway, and it is mainly associated with the liver and adipose tissue. All membrane-localized enzymes are coloured dark green in the image. First, dihydroxyacetone phosphate (or glycerone phosphate) from glycolysis is used by the cytosolic enzyme glycerol-3-phosphate dehydrogenase [NAD(+)] to synthesize sn-glycerol 3-phosphate. Second, the mitochondrial outer membrane enzyme glycerol-3-phosphate acyltransferase esterifies an acyl-group to the sn-1 position of sn-glycerol 3-phosphate to form 1-acyl-sn-glycerol 3-phosphate (lysophosphatidic acid or LPA). The next three steps are localized to the endoplasmic reticulum membrane. The enzyme 1-acyl-sn-glycerol-3-phosphate acyltransferase converts LPA into phosphatidic acid (1,2-diacyl-sn-glycerol 3-phosphate) by esterifying an acyl-group to the sn-2 position of the glycerol backbone. Next, magnesium-dependent phosphatidate phosphatase catalyzes the conversion of phosphatidic acid into diacylglycerol. Last, the enzyme diacylglycerol O-acyltransferase synthesizes triacylglycerol from diacylglycerol and a fatty acyl-CoA.

Proteins
Glycerol-3-phosphate dehydrogenase [NAD(+)] (Gpd1l, D3ZAP9); Glycerol-3-phosphate acyltransferase 2, mitochondrial (Gpat2, D3ZI76); 1-acylglycerol-3-phosphate O-acyltransferase 1; Lipin 2; Diacylglycerol O-acyltransferase 1 (Dgat1, Q9ERM3)

Metabolites
Coenzyme A; DG(i-22:0/13:0/0:0); Dihydroxyacetone phosphate; Glycerol 3-phosphate; Hydrogen Ion; Isodocosanoyl-CoA; LPA(i-22:0/0:0); NAD; NADH; PA(i-22:0/13:0); Palmityl-CoA; Phosphate; TG(i-22:0/13:0/16:0); Tridecanoyl-CoA; Water

Reactions and transport
1. NADH + Dihydroxyacetone phosphate + Hydrogen Ion => NAD + Glycerol 3-phosphate; catalyst: Glycerol-3-phosphate dehydrogenase [NAD(+)], cytoplasmic (Gpd1l)
2. Isodocosanoyl-CoA + Glycerol 3-phosphate => Coenzyme A + LPA(i-22:0/0:0); catalyst: Glycerol-3-phosphate acyltransferase 2, mitochondrial (Gpat2)
3. Transport: LPA(i-22:0/0:0) [Mitochondrial Outer Membrane] => LPA(i-22:0/0:0) [Endoplasmic Reticulum Membrane]
4. LPA(i-22:0/0:0) + Tridecanoyl-CoA => Coenzyme A + PA(i-22:0/13:0); catalyst: 1-acylglycerol-3-phosphate O-acyltransferase 1
5. PA(i-22:0/13:0) + Water => DG(i-22:0/13:0/0:0) + Phosphate; catalyst: Lipin 2
6. Palmityl-CoA + DG(i-22:0/13:0/0:0) => Coenzyme A + TG(i-22:0/13:0/16:0); catalyst: Diacylglycerol O-acyltransferase (Dgat1)

Linked pathways
Glycolysis via Dihydroxyacetone phosphate